# Cardiolipin Biosynthesis CL(i-15:0/i-17:0/i-18:0/i-20:0) (SMP0459570, PW478148)

Organism: Homo sapiens
Category: Metabolite Pathway / Metabolic

## Summary
Cardiolipin (CL) is an important component of the inner mitochondrial membrane where it constitutes about 20% of the total lipid composition. It is essential for the optimal function of numerous enzymes that are involved in mitochondrial energy metabolism (Wikipedia). Cardiolipin biosynthesis occurs mainly in the mitochondria, but there also exists an alternative synthesis route for CDP-diacylglycerol that takes place in the endoplasmic reticulum. This second route may supplement this pathway. All membrane-localized enzymes are coloured dark green in the image. First, dihydroxyacetone phosphate (or glycerone phosphate) from glycolysis is used by the cytosolic enzyme glycerol-3-phosphate dehydrogenase [NAD(+)] to synthesize sn-glycerol 3-phosphate. Second, the mitochondrial outer membrane enzyme glycerol-3-phosphate acyltransferase esterifies an acyl-group to the sn-1 position of sn-glycerol 3-phosphate to form 1-acyl-sn-glycerol 3-phosphate (lysophosphatidic acid or LPA). Third, the enzyme 1-acyl-sn-glycerol-3-phosphate acyltransferase converts LPA into phosphatidic acid (PA or 1,2-diacyl-sn-glycerol 3-phosphate) by esterifying an acyl-group to the sn-2 position of the glycerol backbone. PA is then transferred to the inner mitochondrial membrane to continue cardiolipin synthesis. Fourth, magnesium-dependent phosphatidate cytidylyltransferase catalyzes the conversion of PA into CDP-diacylglycerol. Fifth, CDP-diacylglycerol--glycerol-3-phosphate 3-phosphatidyltransferase synthesizes phosphatidylglycerophosphate (PGP). Sixth, phosphatidylglycerophosphatase and protein-tyrosine phosphatase dephosphorylates PGP to form phosphatidylglycerol (PG). Last, cardiolipin synthase catalyzes the synthesis of cardiolipin by transferring a phosphatidyl group from a second CDP-diacylglycerol to PG. It requires a divalent metal cation cofactor.

## Reactions among these elements
1. Dihydroxyacetone phosphate + NADH => Glycerol 3-phosphate + NAD; catalyst: Glycerol-3-phosphate dehydrogenase [NAD(+)], cytoplasmic (GPD1)
2. Isopentadecanoyl-CoA + Glycerol 3-phosphate => Coenzyme A + LysoPA(i-15:0/0:0); catalyst: Glycerol-3-phosphate acyltransferase

## Proteins
Glycerol-3-phosphate dehydrogenase [NAD(+)], cytoplasmic (GPD1, P21695); 1-Acyl-sn-glycerol-3-phosphate acyltransferase epsilon (AGPAT5, Q9NUQ2); Phosphatidate cytidylyltransferase 2 (CDS2, O95674); CDP-diacylglycerol--glycerol-3-phosphate 3-phosphatidyltransferase, mitochondrial (PGS1, Q32NB8); Phosphatidylglycerophosphatase and protein-tyrosine phosphatase 1 (PTPMT1, Q8WUK0); Cardiolipin synthase (CRLS1, Q9UJA2); Glycerol-3-phosphate acyltransferase

## Genes in the diagram
GPAM

## Metabolites
CDP-DG(i-15:0/i-17:0); CDP-DG(i-18:0/i-20:0); Coenzyme A; Cytidine monophosphate; Cytidine triphosphate; Dihydroxyacetone phosphate; Glycerol 3-phosphate; Hydrogen Ion; Isoheptadecanoyl-CoA; Isopentadecanoyl-CoA; LysoPA(i-15:0/0:0); NAD; NADH; PA(i-15:0/i-17:0); PG(16:0/16:0); Phosphate; Pyrophosphate; Water

## References
PMID 16678169, PMID 21173190, PMID 22409430, PMID 16460752, PMID 24549054, PMID 7772607, PMID 14702039, PMID 17974005